One subsystem of Lactobacillus plantarum strain CIF17AN2 (Tjmoutinho/Lactobacillus), a genome-scale metabolic model of Lactiplantibacillus plantarum: 4 reactions and 6 genes.
The model file names no subsystems; reactions are grouped by the subsystem or pathway that their identifiers have in BiGG, VMH, KEGG or MetaCyc, so a group may be only a fragment of its pathway.

1. Palmitoyl-CoA:retinol O-acyltransferase, EC 2.3.1.76
   Palmitoyl-CoA + Retinol <-> CoA + Retinol palmitate  (cytosol)
   Genes: 1590_._344_._peg_._1405

2. Acyl-CoA:retinol O-acyltransferase, EC 2.3.1.76
   Retinol + Acyl-CoA <-> CoA + H+ + Retinyl ester  (cytosol)
   Genes: 1590_._344_._peg_._1405

3. Retinol:NAD+ oxidoreductase, EC 1.1.1.1, 1.1.1.105
   NAD + Retinol <-> NADH + H+ + Retinal  (cytosol)
   Genes: 1590_._344_._peg_._1008 or 1590_._344_._peg_._1068 or 1590_._344_._peg_._1928 or 1590_._344_._peg_._480 or 1590_._344_._peg_._74

4. Palmitoyl-CoA:retinol O-acyltransferase, EC 2.3.1.76
   Palmitoyl-CoA + 11-cis-Retinol <-> CoA + 11-cis-Retinyl palmitate  (cytosol)
   Genes: 1590_._344_._peg_._1405

Subsystem: Retinol metabolism